SRR9274987.asm1 (Gibbons-Lab/2021_microbiome_course_data): Nucleotides and nucleic acids
Organism: an organism or community that the file does not name
8 reactions and 3 genes.
The model file names no subsystems; reactions are grouped by the subsystem or pathway that their identifiers have in BiGG, VMH, KEGG or MetaCyc, so a group may be only a fragment of its pathway.

1. NAD kinase  GTP (NADK1), EC 2.7.1.23
   GTP + Nicotinamide adenine dinucleotide → GDP + H+ + Nicotinamide adenine dinucleotide phosphate  (cytosol)
   Genes: k141_20_45

2. NAD kinase  dATP (NADK2), EC 2.7.1.23
   DATP + Nicotinamide adenine dinucleotide → DADP + H+ + Nicotinamide adenine dinucleotide phosphate  (cytosol)
   Genes: k141_20_45

3. NAD kinase  dGTP (NADK3), EC 2.7.1.23
   DGTP + Nicotinamide adenine dinucleotide → DGDP + H+ + Nicotinamide adenine dinucleotide phosphate  (cytosol)
   Genes: k141_20_45

4. NAD kinase  dCTP (NADK4), EC 2.7.1.23
   DCTP + Nicotinamide adenine dinucleotide → DCDP + H+ + Nicotinamide adenine dinucleotide phosphate  (cytosol)
   Genes: k141_20_45

5. NAD kinase  dTTP (NADK5), EC 2.7.1.23
   DTTP + Nicotinamide adenine dinucleotide → DTDP + H+ + Nicotinamide adenine dinucleotide phosphate  (cytosol)
   Genes: k141_20_45

6. Phosphoribosylformylglycinamidine synthase (PRFGS_1), EC 6.3.5.3
   ATP + N2-Formyl-N1-(5-phospho-D-ribosyl)glycinamide + L-Glutamine + H2O → ADP + 2-(Formamido)-N1-(5-phospho-D-ribosyl)acetamidine + L-Glutamate + 2 H+ + Phosphate  (cytosol)
   Genes: k141_74_23

7. Phosphoribosylaminoimidazole synthetase (PRAIS_1), EC 6.3.3.1
   ATP + 2-(Formamido)-N1-(5-phospho-D-ribosyl)acetamidine → ADP + 5-amino-1-(5-phospho-D-ribosyl)imidazole + H+ + Phosphate  (cytosol)
   Genes: k141_74_39

8. Uricase (URIC), EC 1.7.3.3
   2 H2O + O2 + Urate → Allantoin + CO2 + Hydrogen peroxide  (cytosol)

Genes: k141_20_45, k141_74_39, k141_74_23